GCA_000742135.1 (dienerlab/2026_strain_course): PWY1ZNC-1
Organism: an organism or community that the file does not name
7 reactions and 5 genes.

1. ATP:sulfate adenylyltransferase, EC 2.7.7.4
   ATP + Sulfate <-> PPi + APS  (cytosol)
   Genes: KN046818_1_3464 and KN046818_1_3465

2. ATP:adenylylsulfate 3'-phosphotransferase, EC 2.7.1.25
   ATP + APS -> H+ + ADP + 3-phosphoadenylylsulfate  (cytosol)
   Genes: KN046818_1_3466

3. adenosine 3',5'-bisphosphate,sulfite:oxidized-thioredoxin oxidoreductase (3'-phosphoadenosine-5'-phosphosulfate -forming), EC 1.8.4.8
   3-phosphoadenylylsulfate + trdrd -> H+ + Adenosine 3-5-bisphosphate + Sulfite + trdox  (cytosol)
   Genes: KN046818_1_3461

4. sulphite reductase, EC 1.8.7.1
   6 H+ + Sulfite + 6 Reducedferredoxin -> 3 H2O + H2S + 6 Oxidizedferredoxin  (cytosol)
   Genes: KN046818_1_3460

5. phosphoadenylyl-sulfate reductase (glutaredoxin), EC 1.8.4.8
   3-phosphoadenylylsulfate + glutaredoxin (reduced) -> H+ + Adenosine 3-5-bisphosphate + Sulfite + glutaredoxin (oxidized)  (cytosol)
   Genes: KN046818_1_3461

6. ATP:selenate adenylyltransferase, EC 2.7.7.4
   ATP + Selenate -> PPi + H+ + Adenylylselenate  (cytosol)
   Genes: KN046818_1_3464 and KN046818_1_3465

7. ATP:adenylylsulfate 3'-phosphotransferase, EC 2.7.1.25
   ATP + Adenylylselenate -> H+ + ADP + 3'-Phosphoadenylylselenate  (cytosol)
   Genes: KN046818_1_3466

Genes: KN046818_1_3466, KN046818_1_3464, KN046818_1_3465, KN046818_1_3461, KN046818_1_3460